Glyoxylate and dicarboxylate metabolism in Enterococcus faecalis ERV72
Subsystem of AGORA2 Enterococcus faecalis ERV72, a genome-scale metabolic model of Enterococcus faecalis ERV72, version 2.01. It holds 6 reactions and 6 genes.

reaction | equation | compartment | EC | gene rule | PMID
2H3OGL: 2-Hydroxy-3-oxoadipate glyoxylate-lyase (carboxylating) | 2-Hydroxy-3-oxoadipate + CO2 <=> 2-Oxoglutarate + glyoxylate + H+ | cytosol | - | HMPREF1339_RS06425 | -
EMGL: 3-Ethylmalate glyoxylate-lyase (CoA-butanoylating) | 3-Ethylmalate + CoA + H+ <=> Butanoyl-CoA + glyoxylate + H2O | cytosol | - | WP_002383427.1 | -
GLXO1: Glyoxylate Oxidase | glyoxylate + H2O + NAD+ => 2 H+ + NADH + oxalate(2-) | cytosol | - | WP_002383875.1 or WP_002357511.1 | -
PGLYCP: Phosphoglycolate Phosphatase | 2-phosphonatoglycolate(3-) + H2O => glycolate + phosphate | cytosol | 3.1.3.18 | HMPREF1339_RS15330 | -
TRSAR: tartronate semialdehyde reductase irreversible | 2-Hydroxy-3-oxopropanoate + H+ + NADH => D-glycerate + NAD+ | cytosol | - | HMPREF1339_RS09895 or HMPREF1339_RS09895 | -
TRSARry: tartronate semialdehyde reductase, NADP | 2-Hydroxy-3-oxopropanoate + H+ + NADPH <=> D-glycerate + NADP+ | cytosol | 1.1.1.60 | HMPREF1339_RS09895 or HMPREF1339_RS09895 | -